Lactobacillus iners UPII 60-B (Tjmoutinho/Lactobacillus): Galactose metabolism
Organism: Lactobacillus iners
10 reactions and 11 genes.
The model file names no subsystems; reactions are grouped by the subsystem or pathway that their identifiers have in BiGG, VMH, KEGG or MetaCyc, so a group may be only a fragment of its pathway.

reaction | equation | compartment | EC | gene rule | PMID
rxn00214_c: UDPglucose 4-epimerase | UDP-glucose <=> UDP-galactose | cytosol | 5.1.3.2 | 928328_._3_._peg_._264 | -
rxn00575_c: sucrose glucohydrolase | H2O + Sucrose => D-Glucose + D-Fructose | cytosol | 3.2.1.10, 3.2.1.20, 3.2.1.48 | 928328_._3_._peg_._1088 | -
rxn02332_c: Lactose 6-phosphate 6-phosphogalactohydrolase | H2O + Lactose-6-phosphate => beta-D-Glucose + 6-Phospho-D-galactose | cytosol | 3.2.1.85 | 928328_._3_._peg_._7 | -
rxn02318_c: D-Galactose 6-phosphate ketol-isomerase | 6-Phospho-D-galactose <=> D-Tagatose 6-phosphate | cytosol | 5.3.1.26 | 928328_._3_._peg_._4 or 928328_._3_._peg_._3 | -
rxn02316_c: UTP:D-Tagatose 6-phosphate 1-phosphotransferase | UTP + D-Tagatose 6-phosphate <=> UDP + H+ + D-Tagatose 1,6-biphosphate | cytosol | 2.7.1.11 | 928328_._3_._peg_._1196 or 928328_._3_._peg_._1197 | -
rxn02315_c: CTP:D-Tagatose 6-phosphate 1-phosphotransferase | CTP + D-Tagatose 6-phosphate <=> H+ + CDP + D-Tagatose 1,6-biphosphate | cytosol | 2.7.1.11 | 928328_._3_._peg_._1196 or 928328_._3_._peg_._1197 | -
rxn02314_c: ATP:D-tagatose-6-phosphate 1-phosphotransferase | ATP + D-Tagatose 6-phosphate <=> ADP + H+ + D-Tagatose 1,6-biphosphate | cytosol | 2.7.1.11, 2.7.1.144, 2.7.1.56 | 928328_._3_._peg_._200 or 928328_._3_._peg_._350 or (928328_._3_._peg_._1196 or 928328_._3_._peg_._1197) | -
rxn02317_c: ITP:D-Tagatose 6-phosphate 1-phosphotransferase | ITP + D-Tagatose 6-phosphate <=> H+ + IDP + D-Tagatose 1,6-biphosphate | cytosol | 2.7.1.11 | 928328_._3_._peg_._1196 or 928328_._3_._peg_._1197 | -
rxn00787_c: D-tagatose 1,6-bisphosphate D-glyceraldehyde-3-phosphate-lyase (glycerone-phosphate-forming) | D-Tagatose 1,6-biphosphate <=> Glycerone-phosphate + Glyceraldehyde3-phosphate | cytosol | 4.1.2.40 | 928328_._3_._peg_._6 | -
rxn00783_c: 2-dehydro-3-deoxy-D-galactonate-6-phosphate D-glyceraldehyde-3-phosphate-lyase (pyruvate-forming) | 2-Dehydro-3-deoxy-D-galactonate 6-phosphate <=> Pyruvate + Glyceraldehyde3-phosphate | cytosol | 4.1.2.21, 4.1.2.55 | 928328_._3_._peg_._961 | -

Genes: 928328_._3_._peg_._1196, 928328_._3_._peg_._1197, 928328_._3_._peg_._200, 928328_._3_._peg_._350, 928328_._3_._peg_._264, 928328_._3_._peg_._6, 928328_._3_._peg_._1088, 928328_._3_._peg_._4, 928328_._3_._peg_._3, 928328_._3_._peg_._7, 928328_._3_._peg_._961